# D-Arabinose Degradation I (SMP0342425)

Organism: Bacteroides fragilis 3_1_12
Category: Metabolite Pathway / Metabolic
Propagated by homology from SMP0002052

## Summary
Wild-Type E.coli K-12 can not directly use D-arabinose as a sole source of carbon and energy; hence, E.coli uses the enzymes of the fucose degradation pathway to degrade D-arabinose for further utilization. D-arabinose can be metabolized to form dihydroxy-acetone phosphate for entering the central metabolism. Glycolaldehyde can be further catalyzed to form glycolic acid by lactaldehyde dehydrogenase.